One subsystem of AGORA2 Peptoniphilus coxii DNF00729, a genome-scale metabolic model of Peptoniphilus coxii DNF00729, version 2.01: 89 reactions and 50 genes.
Reactions are grouped by the subsystem they have in other AGORA2 strains.

reaction | equation | compartment | EC | gene rule | PMID
2-Demethylmenaquinone 8 uptake via ABC transporter | 2-Demethylmenaquinone 8 [extracellular] + ATP [cytoplasm] + H2O [cytoplasm] → 2-Demethylmenaquinone 8 [cytoplasm] + ADP [cytoplasm] + H+ [cytoplasm] + phosphate [cytoplasm] | several | - | - | -
acetate transporter | Acetate [extracellular] ⇌ Acetate [cytoplasm] | several | - | - | -
Adenosylcobalamin transport via ABC system | Adenosylcobalamin [extracellular] + ATP [cytoplasm] + H2O [cytoplasm] → Adenosylcobalamin [cytoplasm] + ADP [cytoplasm] + H+ [cytoplasm] + phosphate [cytoplasm] | several | - | unknown gene and HMPREF1863_RS05545 and HMPREF1863_RS05550 | -
L-alanyl-L-aspartate transport via ABC system | L-alanyl-L-aspartate [extracellular] + ATP [cytoplasm] + H2O [cytoplasm] → ADP [cytoplasm] + L-alanyl-L-aspartate [cytoplasm] + H+ [cytoplasm] + phosphate [cytoplasm] | several | - | HMPREF1863_RS02760 or HMPREF1863_RS02755 or HMPREF1863_RS02740 or HMPREF1863_RS08200 | -
L-alanyl-L-glutamine transport via ABC system | L-alanyl-L-glutamine [extracellular] + ATP [cytoplasm] + H2O [cytoplasm] → ADP [cytoplasm] + L-alanyl-L-glutamine [cytoplasm] + H+ [cytoplasm] + phosphate [cytoplasm] | several | - | HMPREF1863_RS02760 or HMPREF1863_RS02755 or HMPREF1863_RS08200 or HMPREF1863_RS02740 | -
L-alanyl-L-glutamate transport via ABC system | L-alanyl-L-glutamate [extracellular] + ATP [cytoplasm] + H2O [cytoplasm] → ADP [cytoplasm] + L-alanyl-L-glutamate [cytoplasm] + H+ [cytoplasm] + phosphate [cytoplasm] | several | - | HMPREF1863_RS02760 or HMPREF1863_RS02755 or HMPREF1863_RS02740 or HMPREF1863_RS08200 | -
L-alanylglycine transport via ABC system | L-alanylglycine [extracellular] + ATP [cytoplasm] + H2O [cytoplasm] → ADP [cytoplasm] + L-alanylglycine [cytoplasm] + H+ [cytoplasm] + phosphate [cytoplasm] | several | - | HMPREF1863_RS02760 or HMPREF1863_RS02755 or HMPREF1863_RS02740 or HMPREF1863_RS08200 | -
L-alanyl-L-histidine transport via ABC system | L-alanyl-L-histidine [extracellular] + ATP [cytoplasm] + H2O [cytoplasm] → ADP [cytoplasm] + L-alanyl-L-histidine [cytoplasm] + H+ [cytoplasm] + phosphate [cytoplasm] | several | - | HMPREF1863_RS02760 or HMPREF1863_RS02755 or HMPREF1863_RS02740 or HMPREF1863_RS08200 | -
L-alanyl-L-leucine transport via ABC system | L-alanyl-L-leucine [extracellular] + ATP [cytoplasm] + H2O [cytoplasm] → ADP [cytoplasm] + L-alanyl-L-leucine [cytoplasm] + H+ [cytoplasm] + phosphate [cytoplasm] | several | - | HMPREF1863_RS02760 or HMPREF1863_RS02755 or HMPREF1863_RS02740 or HMPREF1863_RS08200 | -
L-alanyl-L-threonine transport via ABC system | L-alanyl-L-threonine [extracellular] + ATP [cytoplasm] + H2O [cytoplasm] → ADP [cytoplasm] + L-alanyl-L-threonine [cytoplasm] + H+ [cytoplasm] + phosphate [cytoplasm] | several | - | HMPREF1863_RS02760 or HMPREF1863_RS02755 or HMPREF1863_RS02740 or HMPREF1863_RS08200 | -
Alanine-Sodium symporter | L-alanine [extracellular] + Sodium [extracellular] ⇌ L-alanine [cytoplasm] + Sodium [cytoplasm] | several | - | HMPREF1863_RS00960 | -
L arginine transport in via proton symport | L-arginine [extracellular] + H+ [extracellular] → L-arginine [cytoplasm] + H+ [cytoplasm] | several | - | - | -
Transport of (R)-3-hydroxybutanoate [extraorganism-cytosol](passive) | (R)-3-hydroxybutyrate [extracellular] ⇌ (R)-3-hydroxybutyrate [cytoplasm] | several | - | HMPREF1863_RS01130 | -
Biotin transport via ABC system | ATP [cytoplasm] + Biotin [extracellular] + H2O [cytoplasm] → ADP [cytoplasm] + Biotin [cytoplasm] + H+ [cytoplasm] + phosphate [cytoplasm] | several | - | HMPREF1863_RS04005 | -
Butyrate Transport via Proton Symport, Reversible | Butyrate [extracellular] + H+ [extracellular] ⇌ Butyrate [cytoplasm] + H+ [cytoplasm] | several | - | - | -
Benzamide transport via proton symport | Benzamide [extracellular] + H+ [extracellular] ⇌ Benzamide [cytoplasm] + H+ [cytoplasm] | several | - | - | -
beta-glucuronidase reaction product export Benzoate | benzoate [cytoplasm] → benzoate [extracellular] | several | - | - | -
Calcium transport via proton antiport, irreversible | calcium(2+) [extracellular] + H+ [cytoplasm] → calcium(2+) [cytoplasm] + H+ [extracellular] | several | - | - | -
Cob(II)alamin transport via ABC system | ATP [cytoplasm] + Cob(II)alamin [extracellular] + H2O [cytoplasm] → ADP [cytoplasm] + Cob(II)alamin [cytoplasm] + H+ [cytoplasm] + phosphate [cytoplasm] | several | - | HMPREF1863_RS05545 and unknown gene and HMPREF1863_RS05550 | -
cadmium transport out via ABC system | ATP [cytoplasm] + Cadmium [cytoplasm] + H2O [cytoplasm] → ADP [cytoplasm] + Cadmium [extracellular] + H+ [cytoplasm] + phosphate [cytoplasm] | several | 3.6.3.3, 3.6.3.46 | HMPREF1863_RS03675 or HMPREF1863_RS03740 or HMPREF1863_RS06210 or HMPREF1863_RS02540 | -
L-cysteinylglycine transport via ABC system | ATP [cytoplasm] + L-cysteinylglycine [extracellular] + H2O [cytoplasm] → ADP [cytoplasm] + L-cysteinylglycine [cytoplasm] + H+ [cytoplasm] + phosphate [cytoplasm] | several | - | HMPREF1863_RS02760 or HMPREF1863_RS02755 or HMPREF1863_RS08200 or HMPREF1863_RS02740 | -
CO2 Transporter via Diffusion | CO2 [extracellular] ⇌ CO2 [cytoplasm] | several | - | - | -
cobalt transport in/out via permease (no H+) | Co2+ [cytoplasm] ⇌ Co2+ [extracellular] | several | - | HMPREF1863_RS01580 | -
chromate transport out via proton antiport | chromate [cytoplasm] + H+ [extracellular] ⇌ chromate [extracellular] + H+ [cytoplasm] | several | - | HMPREF1863_RS01185 | -
L-cysteine reversible transport via proton symport | L-cysteine [extracellular] + H+ [extracellular] ⇌ L-cysteine [cytoplasm] + H+ [cytoplasm] | several | - | - | -
M-diaminopimelic acid ABC transport | meso-2,6-Diaminoheptanedioate [extracellular] + ATP [cytoplasm] + H2O [cytoplasm] → meso-2,6-Diaminoheptanedioate [cytoplasm] + ADP [cytoplasm] + H+ [cytoplasm] + phosphate [cytoplasm] | several | - | - | -
iron (II) transport via ABC system | ATP [cytoplasm] + Fe2+ [extracellular] + H2O [cytoplasm] → ADP [cytoplasm] + Fe2+ [cytoplasm] + H+ [cytoplasm] + phosphate [cytoplasm] | several | - | HMPREF1863_RS06465 or HMPREF1863_RS06830 | -
iron (III) transport via ABC system | ATP [cytoplasm] + Fe3+ [extracellular] + H2O [cytoplasm] → ADP [cytoplasm] + Fe3+ [cytoplasm] + H+ [cytoplasm] + phosphate [cytoplasm] | several | 3.6.3.30 | - | -
Folate Transport via Proton Symport | Folate [extracellular] + H+ [extracellular] ⇌ Folate [cytoplasm] + H+ [cytoplasm] | several | - | - | -
formate transport in via proton symport | Formate [extracellular] + H+ [extracellular] ⇌ Formate [cytoplasm] + H+ [cytoplasm] | several | - | HMPREF1863_RS03900 | -
Glutarate transport via proton symport, reversible | Glutarate [extracellular] + H+ [extracellular] ⇌ Glutarate [cytoplasm] + H+ [cytoplasm] | several | - | - | -
L-glutamate transport via proton symport, reversible | L-glutamate [extracellular] + H+ [extracellular] ⇌ L-glutamate [cytoplasm] + H+ [cytoplasm] | several | - | HMPREF1863_RS01585 | -
Glycyl-L-asparagine transport via ABC system | ATP [cytoplasm] + Glycyl-L-asparagine [extracellular] + H2O [cytoplasm] → ADP [cytoplasm] + Glycyl-L-asparagine [cytoplasm] + H+ [cytoplasm] + phosphate [cytoplasm] | several | - | HMPREF1863_RS02760 or HMPREF1863_RS02755 or HMPREF1863_RS08200 or HMPREF1863_RS02740 | -
Glycyl-L-aspartate transport via ABC system | ATP [cytoplasm] + Glycyl-L-aspartate [extracellular] + H2O [cytoplasm] → ADP [cytoplasm] + Glycyl-L-aspartate [cytoplasm] + H+ [cytoplasm] + phosphate [cytoplasm] | several | - | HMPREF1863_RS02760 or HMPREF1863_RS02755 or HMPREF1863_RS08200 or HMPREF1863_RS02740 | -
Gly-Cys ABC transporter | ATP [cytoplasm] + Gly-Cys [extracellular] + H2O [cytoplasm] → ADP [cytoplasm] + Gly-Cys [cytoplasm] + H+ [cytoplasm] + phosphate [cytoplasm] | several | - | HMPREF1863_RS02760 or HMPREF1863_RS02755 or HMPREF1863_RS02740 or HMPREF1863_RS08200 | -
Glycyl-L-glutamine transport via ABC system | ATP [cytoplasm] + Glycyl-L-glutamine [extracellular] + H2O [cytoplasm] → ADP [cytoplasm] + Glycyl-L-glutamine [cytoplasm] + H+ [cytoplasm] + phosphate [cytoplasm] | several | - | HMPREF1863_RS02760 or HMPREF1863_RS02755 or HMPREF1863_RS08200 or HMPREF1863_RS02740 | -
Glycyl-L-glutamate transport via ABC system | ATP [cytoplasm] + Glycyl-L-glutamate [extracellular] + H2O [cytoplasm] → ADP [cytoplasm] + Glycyl-L-glutamate [cytoplasm] + H+ [cytoplasm] + phosphate [cytoplasm] | several | - | HMPREF1863_RS02760 or HMPREF1863_RS02755 or HMPREF1863_RS02740 or HMPREF1863_RS08200 | -
Transport of Glycylleucine by the Apical Pept1 Amino Acid Transporters | Glycylleucine [extracellular] + H+ [extracellular] → Glycylleucine [cytoplasm] + H+ [cytoplasm] | several | - | HMPREF1863_RS02760 or HMPREF1863_RS02755 or HMPREF1863_RS02740 or HMPREF1863_RS08200 | -
Glycyl-L-methionine transport via ABC system | ATP [cytoplasm] + Glycyl-L-methionine [extracellular] + H2O [cytoplasm] → ADP [cytoplasm] + Glycyl-L-methionine [cytoplasm] + H+ [cytoplasm] + phosphate [cytoplasm] | several | - | HMPREF1863_RS02760 or HMPREF1863_RS02755 or HMPREF1863_RS02740 or HMPREF1863_RS08200 | -
Glycyl-L-phenylalanine transport via ABC system | ATP [cytoplasm] + Glycylphenylalanine [extracellular] + H2O [cytoplasm] → ADP [cytoplasm] + Glycylphenylalanine [cytoplasm] + H+ [cytoplasm] + phosphate [cytoplasm] | several | - | HMPREF1863_RS02760 or HMPREF1863_RS02755 or HMPREF1863_RS08200 or HMPREF1863_RS02740 | -
Glycyl-L-proline transport via ABC system | ATP [cytoplasm] + Glycylproline [extracellular] + H2O [cytoplasm] → ADP [cytoplasm] + Glycylproline [cytoplasm] + H+ [cytoplasm] + phosphate [cytoplasm] | several | - | HMPREF1863_RS02760 or HMPREF1863_RS02755 or HMPREF1863_RS08200 or HMPREF1863_RS02740 | -
Glycyl-L-tyrosine transport via ABC system | ATP [cytoplasm] + Glycyl-L-tyrosine [extracellular] + H2O [cytoplasm] → ADP [cytoplasm] + Glycyl-L-tyrosine [cytoplasm] + H+ [cytoplasm] + phosphate [cytoplasm] | several | - | HMPREF1863_RS02760 or HMPREF1863_RS02755 or HMPREF1863_RS08200 or HMPREF1863_RS02740 | -
H2O Transport via Diffusion | H2O [extracellular] ⇌ H2O [cytoplasm] | several | - | - | -
Heme transport via ABC system | ATP [cytoplasm] + H2O [cytoplasm] + Protoheme [extracellular] → ADP [cytoplasm] + H+ [cytoplasm] + Protoheme [cytoplasm] + phosphate [cytoplasm] | several | 3.6.3.41 | - | -
Mercury (Hg+2) ABC transporter | ATP [cytoplasm] + H2O [cytoplasm] + Hg2+ [cytoplasm] → ADP [cytoplasm] + H+ [cytoplasm] + Hg2+ [extracellular] + phosphate [cytoplasm] | several | - | HMPREF1863_RS02540 or HMPREF1863_RS06210 or HMPREF1863_RS03740 or HMPREF1863_RS03675 | -
Hypoxanthine Transport | Hypoxanthine [extracellular] ⇌ Hypoxanthine [cytoplasm] | several | - | HMPREF1863_RS04075 | -
L-isoleucine reversible transport via proton symport | H+ [extracellular] + L-isoleucine [extracellular] ⇌ H+ [cytoplasm] + L-isoleucine [cytoplasm] | several | - | HMPREF1863_RS01065 or HMPREF1863_RS01315 or HMPREF1863_RS01310 or HMPREF1863_RS02405 | -
L-leucine reversible transport via proton symport | H+ [extracellular] + L-leucine [extracellular] ⇌ H+ [cytoplasm] + L-leucine [cytoplasm] | several | - | HMPREF1863_RS01310 or HMPREF1863_RS02405 or HMPREF1863_RS01065 or HMPREF1863_RS01315 | -
L-lysine transport via ABC system | ATP [cytoplasm] + H2O [cytoplasm] + L-lysine [extracellular] → ADP [cytoplasm] + H+ [cytoplasm] + L-lysine [cytoplasm] + phosphate [cytoplasm] | several | 3.6.3.21 | HMPREF1863_RS01820 | -
L-methionyl-L-alanine transport via ABC system | ATP [cytoplasm] + H2O [cytoplasm] + L-methionyl-L-alanine [extracellular] → ADP [cytoplasm] + H+ [cytoplasm] + L-methionyl-L-alanine [cytoplasm] + phosphate [cytoplasm] | several | - | HMPREF1863_RS02760 or HMPREF1863_RS02755 or HMPREF1863_RS08200 or HMPREF1863_RS02740 | -
D-methionine transport via ABC system | ATP [cytoplasm] + H2O [cytoplasm] + D-Methionine [extracellular] → ADP [cytoplasm] + H+ [cytoplasm] + D-Methionine [cytoplasm] + phosphate [cytoplasm] | several | - | (HMPREF1863_RS02670 or HMPREF1863_RS00825) and unknown gene and (HMPREF1863_RS00830 or HMPREF1863_RS02675 or HMPREF1863_RS00835) | -
L-methionine S-oxide transport via ABC system | ATP [cytoplasm] + H2O [cytoplasm] + L-Methionine Sulfoxide [extracellular] → ADP [cytoplasm] + H+ [cytoplasm] + L-Methionine Sulfoxide [cytoplasm] + phosphate [cytoplasm] | several | - | (HMPREF1863_RS00825 or HMPREF1863_RS02670) and unknown gene and (HMPREF1863_RS00830 or HMPREF1863_RS02675 or HMPREF1863_RS00835) | -
L-methionine R-oxide transport via ABC system | ATP [cytoplasm] + H2O [cytoplasm] + L-methionine-R-sulfoxide [extracellular] → ADP [cytoplasm] + H+ [cytoplasm] + L-methionine-R-sulfoxide [cytoplasm] + phosphate [cytoplasm] | several | - | (HMPREF1863_RS00835 or HMPREF1863_RS02675 or HMPREF1863_RS00830) and unknown gene and (HMPREF1863_RS02670 or HMPREF1863_RS00825) | -
L-methionine transport via ABC system | ATP [cytoplasm] + H2O [cytoplasm] + L-methionine [extracellular] → ADP [cytoplasm] + H+ [cytoplasm] + L-methionine [cytoplasm] + phosphate [cytoplasm] | several | - | unknown gene and (HMPREF1863_RS02670 or HMPREF1863_RS00825) and (HMPREF1863_RS00830 or HMPREF1863_RS02675 or HMPREF1863_RS00835) | -
Menaquinone Secretion/ Uptake (Menaquinone 8) | Menaquinone 8 [cytoplasm] ⇌ Menaquinone 8 [extracellular] | several | - | - | -
manganese transport in via proton symport | H+ [extracellular] + Mn2+ [extracellular] → H+ [cytoplasm] + Mn2+ [cytoplasm] | several | - | - | -
Sodium Proton Antiporter (H:Na Is 1:1) | H+ [extracellular] + Sodium [cytoplasm] ⇌ H+ [cytoplasm] + Sodium [extracellular] | several | - | HMPREF1863_RS00760 or (HMPREF1863_RS01305 and HMPREF1863_RS00760) | -
Transport of Ammonium ion | Ammonium [extracellular] ⇌ Ammonium [cytoplasm] | several | 3.2.1.18 | - | -
NMN permease | NMN [extracellular] → NMN [cytoplasm] | several | - | HMPREF1863_RS08355 | -
O2 transport in via diffusion | O2 [extracellular] → O2 [cytoplasm] | several | - | - | -
Octadecanoate transport via proton symport | H+ [extracellular] + octadecanoate (n-C18:0) [extracellular] → H+ [cytoplasm] + octadecanoate (n-C18:0) [cytoplasm] | several | - | - | -
ornithine transport via ABC system | ATP [cytoplasm] + H2O [cytoplasm] + Ornithine [extracellular] → ADP [cytoplasm] + H+ [cytoplasm] + Ornithine [cytoplasm] + phosphate [cytoplasm] | several | 3.6.3.21 | HMPREF1863_RS01820 | -
Lead (Pb+2) ABC transporter | ATP [cytoplasm] + H2O [cytoplasm] + Lead [cytoplasm] → ADP [cytoplasm] + H+ [cytoplasm] + Lead [extracellular] + phosphate [cytoplasm] | several | - | HMPREF1863_RS02540 or HMPREF1863_RS06210 or HMPREF1863_RS03740 or HMPREF1863_RS03675 | -
phosphate transport via ABC system | ATP [cytoplasm] + H2O [cytoplasm] + phosphate [extracellular] → ADP [cytoplasm] + H+ [cytoplasm] + 2 phosphate [cytoplasm] | several | 3.6.3.27 | HMPREF1863_RS07970 and HMPREF1863_RS07980 and HMPREF1863_RS07965 and HMPREF1863_RS07975 | -
PIt7ir | 3 Sodium [extracellular] + phosphate [extracellular] → 3 Sodium [cytoplasm] + phosphate [cytoplasm] | several | - | HMPREF1863_RS00955 | -
Pantothenate transport via ECF transporter | ATP [cytoplasm] + H2O [cytoplasm] + (R)-Pantothenate [extracellular] → ADP [cytoplasm] + H+ [cytoplasm] + phosphate [cytoplasm] + (R)-Pantothenate [cytoplasm] | several | - | - | -
Putrescine-ABC transport | ATP [cytoplasm] + H2O [cytoplasm] + Putrescine [extracellular] → ADP [cytoplasm] + H+ [cytoplasm] + phosphate [cytoplasm] + Putrescine [cytoplasm] | several | 3.6.3.31 | HMPREF1863_RS03620 and unknown genes and HMPREF1863_RS03610 and HMPREF1863_RS03625 and HMPREF1863_RS03615 and unknown gene | -
Ubiquinone-8 uptake via ABC transporter | ATP [cytoplasm] + H2O [cytoplasm] + Ubiquinone-8 [extracellular] → ADP [cytoplasm] + H+ [cytoplasm] + phosphate [cytoplasm] + Ubiquinone-8 [cytoplasm] | several | - | - | -
riboflavin transport in via proton symport reversible | H+ [extracellular] + Riboflavin [extracellular] ⇌ H+ [cytoplasm] + Riboflavin [cytoplasm] | several | - | HMPREF1863_RS04055 | -
Siroheme transport via ABC system | ATP [cytoplasm] + H2O [cytoplasm] + Siroheme [extracellular] → ADP [cytoplasm] + H+ [cytoplasm] + phosphate [cytoplasm] + Siroheme [cytoplasm] | several | - | - | -
sulfate transport in via proton symport | H+ [extracellular] + sulfate [extracellular] ⇌ H+ [cytoplasm] + sulfate [cytoplasm] | several | - | - | -
spermidine transport via ABC system | ATP [cytoplasm] + H2O [cytoplasm] + Spermidine [extracellular] → ADP [cytoplasm] + H+ [cytoplasm] + phosphate [cytoplasm] + Spermidine [cytoplasm] | several | 3.6.3.31 | unknown gene and HMPREF1863_RS03625 and HMPREF1863_RS03615 and HMPREF1863_RS03610 and unknown gene and HMPREF1863_RS03620 and unknown gene | -
sucrose transport via PEP:Pyr PTS | Phosphoenolpyruvate [cytoplasm] + Sucrose [extracellular] → Pyruvate [cytoplasm] + Sucrose 6-phosphate [cytoplasm] | several | 2.7.1.69 | - | -
Thymidine Transport in via Proton Symport Reversible | H+ [extracellular] + Thymidine [extracellular] ⇌ H+ [cytoplasm] + Thymidine [cytoplasm] | several | - | - | -
Thiamine Transport in via Proton Antiport | H+ [cytoplasm] + Thiamin [extracellular] ⇌ H+ [extracellular] + Thiamin [cytoplasm] | several | - | - | -
L-tryptophan reversible transport via proton symport | H+ [extracellular] + L-tryptophan [extracellular] ⇌ H+ [cytoplasm] + L-tryptophan [cytoplasm] | several | - | HMPREF1863_RS00635 | -
Uridine Transport in via Sodium Symport | Sodium [extracellular] + Uridine [extracellular] → Sodium [cytoplasm] + Uridine [cytoplasm] | several | - | - | -
L-valine reversible transport via proton symport | H+ [extracellular] + L-valine [extracellular] ⇌ H+ [cytoplasm] + L-valine [cytoplasm] | several | - | HMPREF1863_RS01315 or HMPREF1863_RS01065 or HMPREF1863_RS02405 or HMPREF1863_RS01310 | -
zinc transport via ABC system | ATP [cytoplasm] + H2O [cytoplasm] + Zinc [extracellular] → ADP [cytoplasm] + H+ [cytoplasm] + phosphate [cytoplasm] + Zinc [cytoplasm] | several | 3.6.3.5 | unknown gene and HMPREF1863_RS01235 and HMPREF1863_RS01225 | -
Major Facilitator (Mfs) Tcdb:2.A.18.6.3 | L-glutamate [extracellular] + Sodium [extracellular] → L-glutamate [cytoplasm] + Sodium [cytoplasm] | several | - | - | -
Major Facilitator(MFS) TCDB:2.A.1.14.6 | Chloride [extracellular] ⇌ Chloride [cytoplasm] | several | - | - | -
Cob(1)alamin transport via ABC system | ATP [cytoplasm] + Cob(I)alamin [extracellular] + H2O [cytoplasm] → ADP [cytoplasm] + Cob(I)alamin [cytoplasm] + H+ [cytoplasm] + phosphate [cytoplasm] | several | 3.6.3.33 | unknown gene and HMPREF1863_RS05545 and HMPREF1863_RS05550 and unknown gene | -
Cobalamin secretion | Cob(I)alamin [cytoplasm] → Cob(I)alamin [extracellular] | several | - | - | -
Copper transport via ABC system | ATP [cytoplasm] + Cu2+ [extracellular] + H2O [cytoplasm] → ADP [cytoplasm] + Cu2+ [cytoplasm] + H+ [cytoplasm] + phosphate [cytoplasm] | several | 3.6.3.4 | HMPREF1863_RS03675 or HMPREF1863_RS03740 or HMPREF1863_RS06210 or HMPREF1863_RS02540 | -
Copper export via ATPase | ATP [cytoplasm] + Cu2+ [cytoplasm] + H2O [cytoplasm] → ADP [cytoplasm] + Cu2+ [extracellular] + H+ [cytoplasm] + phosphate [cytoplasm] | several | 3.6.3, 3.6.3.4 | HMPREF1863_RS03675 or HMPREF1863_RS03740 or HMPREF1863_RS02540 or HMPREF1863_RS06210 | -
potassium transport via uniport reversible (facilitated diffusion) | potassium [extracellular] ⇌ potassium [cytoplasm] | several | - | - | -
potassium proton antiporter irreversible | H+ [extracellular] + potassium [cytoplasm] → H+ [cytoplasm] + potassium [extracellular] | several | - | HMPREF1863_RS04540 or HMPREF1863_RS00160 or HMPREF1863_RS02130 or HMPREF1863_RS02125 | -
magnesium transport via ABC system | ATP [cytoplasm] + H2O [cytoplasm] + magnesium [extracellular] → ADP [cytoplasm] + H+ [cytoplasm] + magnesium [cytoplasm] + phosphate [cytoplasm] | several | 3.6.3.2 | - | -
magnesium transport in/out via permease (no H+) | magnesium [cytoplasm] ⇌ magnesium [extracellular] | several | - | HMPREF1863_RS01580 | -

Genes: HMPREF1863_RS05545, HMPREF1863_RS05550, HMPREF1863_RS02760, HMPREF1863_RS02755, HMPREF1863_RS02740, HMPREF1863_RS08200, HMPREF1863_RS00960, HMPREF1863_RS01130, HMPREF1863_RS04005, HMPREF1863_RS03675, HMPREF1863_RS03740, HMPREF1863_RS06210, HMPREF1863_RS02540, HMPREF1863_RS01580, HMPREF1863_RS01185, HMPREF1863_RS06465, HMPREF1863_RS06830, HMPREF1863_RS03900, HMPREF1863_RS01585, HMPREF1863_RS04075, HMPREF1863_RS01065, HMPREF1863_RS01315, HMPREF1863_RS01310, HMPREF1863_RS02405, HMPREF1863_RS04540, HMPREF1863_RS00160, HMPREF1863_RS02130, HMPREF1863_RS02125, HMPREF1863_RS01820, HMPREF1863_RS02670, HMPREF1863_RS00825, HMPREF1863_RS00830, HMPREF1863_RS02675, HMPREF1863_RS00835, HMPREF1863_RS00760, HMPREF1863_RS01305, HMPREF1863_RS08355, HMPREF1863_RS07970, HMPREF1863_RS07980, HMPREF1863_RS07965, HMPREF1863_RS07975, HMPREF1863_RS00955, HMPREF1863_RS03620, HMPREF1863_RS03610, HMPREF1863_RS03625, HMPREF1863_RS03615, HMPREF1863_RS04055, HMPREF1863_RS00635, HMPREF1863_RS01235, HMPREF1863_RS01225

Subsystem: Transport, extracellular